Glycerophospholipid metabolism in an organism or community that the file does not name
Subsystem of SRR9206512.asm1 (Gibbons-Lab/2021_microbiome_course_data), a genome-scale metabolic model of an organism or community that the file does not name. It holds 106 reactions and 17 genes.
The model file names no subsystems; reactions are grouped by the subsystem or pathway that their identifiers have in BiGG, VMH, KEGG or MetaCyc, so a group may be only a fragment of its pathway.

1. 2-acyl-glycerophospho-ethanolamine acyltransferase (n-C14:0)
   2-Acyl-sn-glycero-3-phosphoethanolamine (n-C14:0) + ATP + Tetradecanoate (n-C14:0) => AMP + Phosphatidylethanolamine (ditetradecanoyl, n-C14:0) + Diphosphate  (cytosol)
   Genes: k141_31_19 or k141_40_74

2. 2-acyl-glycerophospho-ethanolamine acyltransferase (n-C16:0), EC 2.3.1.40
   2-Acyl-sn-glycero-3-phosphoethanolamine (n-C16:0) + ATP + Hexadecanoate (n-C16:0) => AMP + Phosphatidylethanolamine (dihexadecanoyl, n-C16:0) + Diphosphate  (cytosol)
   Genes: k141_31_19 or k141_40_74

3. 2-acyl-glycerophospho-ethanolamine acyltransferase (n-C18:0), EC 2.3.1.40
   2-Acyl-sn-glycero-3-phosphoethanolamine (n-C18:0) + ATP + Octadecanoate (n-C18:0) => AMP + Phosphatidylethanolamine (dioctadecanoyl, n-C18:0) + Diphosphate  (cytosol)
   Genes: k141_31_19 or k141_40_74

4. 2-acyl-glycerophospho-ethanolamine acyltransferase (n-C18:1)
   2-Acyl-sn-glycero-3-phosphoethanolamine (n-C18:1) + ATP + Octadecenoate (n-C18:1) => AMP + Phosphatidylethanolamine (dioctadec-11-enoyl, n-C18:1) + Diphosphate  (cytosol)
   Genes: k141_31_19 or k141_40_74

5. 2-acyl-glycerophospho-glycerol acyltransferase (n-C16:0)
   2-Acyl-sn-glycero-3-phosphoglycerol (n-C16:0) + ATP + Hexadecanoate (n-C16:0) => AMP + Phosphatidylglycerol (dihexadecanoyl, n-C16:0) + Diphosphate  (cytosol)
   Genes: k141_31_19 or k141_40_74

6. Cardiolipin synthase (n-C16:0)
   2 Phosphatidylglycerol (dihexadecanoyl, n-C16:0) <=> Cardiolipin (tetrahexadecanoyl, n-C16:0) + Glycerol  (cytosol)
   Genes: k141_55_12

7. CLS
   CDP-1,2-dihexadecanoylglycerol + Phosphatidylglycerol (dihexadecanoyl, n-C16:0) <=> Cardiolipin (tetrahexadecanoyl, n-C16:0) + CMP + H+  (cytosol)

8. 2-acyl-glycerophospho-glycerol acyltransferase (n-C18:1)
   2-Acyl-sn-glycero-3-phosphoglycerol (n-C18:1) + ATP + Octadecenoate (n-C18:1) => AMP + Phosphatidylglycerol (dioctadec-11-enoyl, n-C18:1) + Diphosphate  (cytosol)
   Genes: k141_31_19 or k141_40_74

9. Acyl-(acyl carrier protein):phosphate acyltransferase (C12:0)
   Dodecanoyl-ACP (n-C12:0ACP) + H+ + Phosphate => Acyl carrier protein + Dodecanoly-phosphate (n-C12:0)  (cytosol)
   Genes: k141_220_68

10. Acylphosphatase (C12:0)
   Dodecanoly-phosphate (n-C12:0) + H2O => Dodecanoate (n-C12:0) + 2 H+ + Phosphate  (cytosol)

11. 2-acyl-glycerophospho-ethanolamine acyltransferase (n-C12:0)
   2-Acyl-sn-glycero-3-phosphoethanolamine (n-C12:0) + ATP + Dodecanoate (n-C12:0) => AMP + Phosphatidylethanolamine (didodecanoyl, n-C12:0) + Diphosphate  (cytosol)
   Genes: k141_31_19 or k141_40_74

12. 2-acyl-glycerophospho-glycerol acyltransferase (n-C12:0)
   2-Acyl-sn-glycero-3-phosphoglycerol (n-C12:0) + ATP + Dodecanoate (n-C12:0) => AMP + Phosphatidylglycerol (didodecanoyl, n-C12:0) + Diphosphate  (cytosol)
   Genes: k141_31_19 or k141_40_74

13. Acyl-(acyl carrier protein):phosphate acyltransferase (C14:1)
   H+ + Phosphate + Cis-tetradec-7-enoyl-[acyl-carrier protein] (n-C14:1) => Acyl carrier protein + Tetradecanoyl-phosphate (n-C14:1)  (cytosol)
   Genes: k141_220_68

14. Acylphosphatase (C14:1)
   H2O + Tetradecanoyl-phosphate (n-C14:1) => 2 H+ + Phosphate + Tetradecenoate (n-C14:1)  (cytosol)

15. 2-acyl-glycerophospho-ethanolamine acyltransferase (n-C14:1)
   2-Acyl-sn-glycero-3-phosphoethanolamine (n-C14:1) + ATP + Tetradecenoate (n-C14:1) => AMP + Phosphatidylethanolamine (ditetradec-7-enoyl, n-C14:1) + Diphosphate  (cytosol)
   Genes: k141_31_19 or k141_40_74

16. 2-acyl-glycerophospho-glycerol acyltransferase (n-C14:1)
   2-Acyl-sn-glycero-3-phosphoglycerol (n-C14:1) + ATP + Tetradecenoate (n-C14:1) => AMP + Phosphatidylglycerol (ditetradec-7-enoyl, n-C14:1) + Diphosphate  (cytosol)
   Genes: k141_31_19 or k141_40_74

17. Acyl-(acyl carrier protein):phosphate acyltransferase (C16:1)
   H+ + Cis-hexadec-9-enoyl-[acyl-carrier protein] (n-C16:1) + Phosphate => Acyl carrier protein + Hexadecanoyl-phosphate (n-C16:1)  (cytosol)
   Genes: k141_220_68

18. Acylphosphatase (C16:1)
   H2O + Hexadecanoyl-phosphate (n-C16:1) => 2 H+ + Hexadecenoate (n-C16:1) + Phosphate  (cytosol)

19. 2-acyl-glycerophospho-ethanolamine acyltransferase (n-C16:1)
   2-Acyl-sn-glycero-3-phosphoethanolamine (n-C16:1) + ATP + Hexadecenoate (n-C16:1) => AMP + Phosphatidylethanolamine (dihexadec-9enoyl, n-C16:1) + Diphosphate  (cytosol)
   Genes: k141_31_19 or k141_40_74

20. 2-acyl-glycerophospho-glycerol acyltransferase (n-C16:1)
   2-Acyl-sn-glycero-3-phosphoglycerol (n-C16:1) + ATP + Hexadecenoate (n-C16:1) => AMP + Phosphatidylglycerol (dihexadec-9-enoyl, n-C16:1) + Diphosphate  (cytosol)
   Genes: k141_31_19 or k141_40_74

21. Diacylglycerol kinase (n-C12:0)
   1,2-Diacyl-sn-glycerol (didodecanoyl, n-C12:0) + ATP => ADP + H+ + 1,2-didodecanoyl-sn-glycerol 3-phosphate  (cytosol)

22. CDP-diacylglycerol synthetase (n-C12:0), EC 2.7.7.41
   CTP + H+ + 1,2-didodecanoyl-sn-glycerol 3-phosphate => CDP-1,2-didodecanoylglycerol + Diphosphate  (cytosol)
   Genes: k141_172_18 or k141_91_62

23. Phosphatidylglycerol synthase (n-C12:0), EC 2.7.8.5
   CDP-1,2-didodecanoylglycerol + Glycerol 3-phosphate => CMP + H+ + Phosphatidylglycerophosphate (didodecanoyl, n-C12:0)  (cytosol)

24. Phosphatidylglycerol phosphate phosphatase (n-C14:0), EC 3.1.3.27
   H2O + Phosphatidylglycerophosphate (didodecanoyl, n-C12:0) => Phosphatidylglycerol (didodecanoyl, n-C12:0) + Phosphate  (cytosol)
   Genes: k141_217_49 or k141_38_11

25. Phosphatidylserine syntase (n-C12:0), EC 2.7.8.8
   CDP-1,2-didodecanoylglycerol + L-Serine => CMP + H+ + Phosphatidylserine (didodecanoyl, n-C12:0)  (cytosol)
   Genes: k141_31_86

26. Phosphatidylserine decarboxylase (n-C12:0), EC 4.1.1.65
   H+ + Phosphatidylserine (didodecanoyl, n-C12:0) => CO2 + Phosphatidylethanolamine (didodecanoyl, n-C12:0)  (cytosol)
   Genes: k141_31_85

27. Diacylglycerol kinase (n-C14:0)
   1,2-Diacyl-sn-glycerol (ditetradecanoyl, n-C14:0) + ATP => ADP + H+ + 1,2-ditetradecanoyl-sn-glycerol 3-phosphate  (cytosol)

28. CDP-diacylglycerol synthetase (n-C14:0), EC 2.7.7.41
   CTP + H+ + 1,2-ditetradecanoyl-sn-glycerol 3-phosphate => CDP-1,2-ditetradecanoylglycerol + Diphosphate  (cytosol)
   Genes: k141_172_18 or k141_91_62

29. Phosphatidylglycerol synthase (n-C14:0)
   CDP-1,2-ditetradecanoylglycerol + Glycerol 3-phosphate => CMP + H+ + Phosphatidylglycerophosphate (ditetradecanoyl, n-C14:0)  (cytosol)

30. Phosphatidylglycerol phosphate phosphatase (n-C14:0)
   H2O + Phosphatidylglycerophosphate (ditetradecanoyl, n-C14:0) => Phosphatidylglycerol (ditetradecanoyl, n-C14:0) + Phosphate  (cytosol)
   Genes: k141_217_49 or k141_38_11

31. Diacylglycerol kinase (n-C14:1)
   1,2-Diacyl-sn-glycerol (ditetradec-7-enoyl, n-C14:1) + ATP => ADP + H+ + 1,2-ditetradec-7-enoyl-sn-glycerol 3-phosphate  (cytosol)

32. CDP-diacylglycerol synthetase (n-C14:1), EC 2.7.7.41
   CTP + H+ + 1,2-ditetradec-7-enoyl-sn-glycerol 3-phosphate => CDP-1,2-ditetradec-7-enoylglycerol + Diphosphate  (cytosol)
   Genes: k141_172_18 or k141_91_62

33. Phosphatidylglycerol synthase (n-C14:1)
   CDP-1,2-ditetradec-7-enoylglycerol + Glycerol 3-phosphate => CMP + H+ + Phosphatidylglycerophosphate (ditetradec-7-enoyl, n-C14:1)  (cytosol)

34. Phosphatidylglycerol phosphate phosphatase (n-C14:1)
   H2O + Phosphatidylglycerophosphate (ditetradec-7-enoyl, n-C14:1) => Phosphatidylglycerol (ditetradec-7-enoyl, n-C14:1) + Phosphate  (cytosol)
   Genes: k141_217_49 or k141_38_11

35. Phosphatidylserine syntase (n-C14:1)
   CDP-1,2-ditetradec-7-enoylglycerol + L-Serine => CMP + H+ + Phosphatidylserine (ditetradec-7-enoyl, n-C14:1)  (cytosol)
   Genes: k141_31_86

36. Phosphatidylserine decarboxylase (n-C14:1)
   H+ + Phosphatidylserine (ditetradec-7-enoyl, n-C14:1) => CO2 + Phosphatidylethanolamine (ditetradec-7-enoyl, n-C14:1)  (cytosol)
   Genes: k141_31_85

37. Diacylglycerol kinase (n-C16:0), EC 2.7.1.107
   1,2-Diacyl-sn-glycerol (dihexadecanoyl, n-C16:0) + ATP => ADP + H+ + 1,2-dihexadecanoyl-sn-glycerol 3-phosphate  (cytosol)

38. CDP-diacylglycerol synthetase (n-C16:0), EC 2.7.7.41
   CTP + H+ + 1,2-dihexadecanoyl-sn-glycerol 3-phosphate => CDP-1,2-dihexadecanoylglycerol + Diphosphate  (cytosol)
   Genes: k141_172_18 or k141_91_62

39. Phosphatidylglycerol synthase (n-C16:0), EC 2.7.8.5
   CDP-1,2-dihexadecanoylglycerol + Glycerol 3-phosphate => CMP + H+ + Phosphatidylglycerophosphate (dihexadecanoyl, n-C16:0)  (cytosol)
   Genes: k141_217_47

40. Phosphatidylglycerol phosphate phosphatase (n-C16:0), EC 3.1.3.27
   H2O + Phosphatidylglycerophosphate (dihexadecanoyl, n-C16:0) => Phosphatidylglycerol (dihexadecanoyl, n-C16:0) + Phosphate  (cytosol)
   Genes: k141_217_49 or k141_38_11

41. Diacylglycerol kinase (n-C16:1)
   1,2-Diacyl-sn-glycerol (dihexadec-9-enoyl, n-C16:1) + ATP => ADP + H+ + 1,2-dihexadec-9-enoyl-sn-glycerol 3-phosphate  (cytosol)

42. CDP-diacylglycerol synthetase (n-C16:1), EC 2.7.7.41
   CTP + H+ + 1,2-dihexadec-9-enoyl-sn-glycerol 3-phosphate => CDP-1,2-dihexadec-9-enoylglycerol + Diphosphate  (cytosol)
   Genes: k141_172_18 or k141_91_62

43. Phosphatidylglycerol synthase (n-C16:1), EC 2.7.8.5
   CDP-1,2-dihexadec-9-enoylglycerol + Glycerol 3-phosphate => CMP + H+ + Phosphatidylglycerophosphate (dihexadec-9-enoyl, n-C16:1)  (cytosol)

44. Phosphatidylglycerol phosphate phosphatase (n-C16:1), EC 3.1.3.27
   H2O + Phosphatidylglycerophosphate (dihexadec-9-enoyl, n-C16:1) => Phosphatidylglycerol (dihexadec-9-enoyl, n-C16:1) + Phosphate  (cytosol)
   Genes: k141_217_49 or k141_38_11

45. Phosphatidylserine syntase (n-C16:1), EC 2.7.8.8
   CDP-1,2-dihexadec-9-enoylglycerol + L-Serine => CMP + H+ + Phosphatidylserine (dihexadec-9-enoyl, n-C16:1)  (cytosol)
   Genes: k141_31_86

46. Phosphatidylserine decarboxylase (n-C16:1), EC 4.1.1.65
   H+ + Phosphatidylserine (dihexadec-9-enoyl, n-C16:1) => CO2 + Phosphatidylethanolamine (dihexadec-9enoyl, n-C16:1)  (cytosol)
   Genes: k141_31_85

47. Diacylglycerol kinase (n-C18:0)
   1,2-Diacyl-sn-glycerol (dioctadecanoyl, n-C18:0) + ATP => ADP + H+ + 1,2-dioctadecanoyl-sn-glycerol 3-phosphate  (cytosol)

48. CDP-diacylglycerol synthetase (n-C18:0), EC 2.7.7.41
   CTP + H+ + 1,2-dioctadecanoyl-sn-glycerol 3-phosphate => CDP-1,2-dioctadecanoylglycerol + Diphosphate  (cytosol)
   Genes: k141_172_18 or k141_91_62

49. Phosphatidylglycerol synthase (n-C18:0), EC 2.7.8.5
   CDP-1,2-dioctadecanoylglycerol + Glycerol 3-phosphate => CMP + H+ + Phosphatidylglycerophosphate (dioctadecanoyl, n-C18:0)  (cytosol)

50. Phosphatidylglycerol phosphate phosphatase (n-C18:0), EC 3.1.3.27
   H2O + Phosphatidylglycerophosphate (dioctadecanoyl, n-C18:0) => Phosphatidylglycerol (dioctadecanoyl, n-C18:0) + Phosphate  (cytosol)
   Genes: k141_217_49 or k141_38_11

51. Diacylglycerol kinase (n-C18:1)
   1,2-Diacyl-sn-glycerol (dioctadec-11-enoyl, n-C18:1) + ATP => ADP + H+ + 1,2-dioctadec-11-enoyl-sn-glycerol 3-phosphate  (cytosol)

52. CDP-diacylglycerol synthetase (n-C18:1), EC 2.7.7.41
   CTP + H+ + 1,2-dioctadec-11-enoyl-sn-glycerol 3-phosphate => CDP-1,2-dioctadec-11-enoylglycerol + Diphosphate  (cytosol)
   Genes: k141_172_18 or k141_91_62

53. Phosphatidylglycerol synthase (n-C18:1), EC 2.7.8.5
   CDP-1,2-dioctadec-11-enoylglycerol + Glycerol 3-phosphate => CMP + H+ + Phosphatidylglycerophosphate (dioctadec-11-enoyl, n-C18:1)  (cytosol)

54. Phosphatidylglycerol phosphate phosphatase (n-C18:1), EC 3.1.3.27
   H2O + Phosphatidylglycerophosphate (dioctadec-11-enoyl, n-C18:1) => Phosphatidylglycerol (dioctadec-11-enoyl, n-C18:1) + Phosphate  (cytosol)
   Genes: k141_217_49 or k141_38_11

55. Glycerol 3 phosphate dehydrogenase  NAD, EC 1.1.1.8, 1.1.1.94
   Dihydroxyacetone phosphate + H+ + NADH <=> Glycerol 3-phosphate + NAD+  (cytosol)
   Genes: k141_194_50

56. Glycerol-3-phosphate acyltransferase (C12:0), EC 2.3.1.15
   Dodecanoyl-ACP (n-C12:0ACP) + Glycerol 3-phosphate => 1-dodecanoyl-sn-glycerol 3-phosphate + Acyl carrier protein  (cytosol)
   Genes: k141_220_68

57. 1-tetradecanoyl-sn-glycerol 3-phosphate O-acyltransferase (n-C12:0), EC 2.3.1.51
   1-dodecanoyl-sn-glycerol 3-phosphate + Dodecanoyl-ACP (n-C12:0ACP) => Acyl carrier protein + 1,2-didodecanoyl-sn-glycerol 3-phosphate  (cytosol)
   Genes: k141_191_10

58. Glycerol-3-phosphate acyltransferase (C14:1), EC 2.3.1.15
   Glycerol 3-phosphate + Cis-tetradec-7-enoyl-[acyl-carrier protein] (n-C14:1) => 1-tetradec-7-enoyl-sn-glycerol 3-phosphate + Acyl carrier protein  (cytosol)
   Genes: k141_220_68

59. 1-tetradec-7-enoyl-sn-glycerol 3-phosphate O-acyltransferase (n-C14:1), EC 2.3.1.51
   1-tetradec-7-enoyl-sn-glycerol 3-phosphate + Cis-tetradec-7-enoyl-[acyl-carrier protein] (n-C14:1) => Acyl carrier protein + 1,2-ditetradec-7-enoyl-sn-glycerol 3-phosphate  (cytosol)
   Genes: k141_191_10

60. Glycerol-3-phosphate acyltransferase (C16:1), EC 2.3.1.15
   Glycerol 3-phosphate + Cis-hexadec-9-enoyl-[acyl-carrier protein] (n-C16:1) => 1-hexadec-9-enoyl-sn-glycerol 3-phosphate + Acyl carrier protein  (cytosol)
   Genes: k141_220_68

61. 1-hexadec-7-enoyl-sn-glycerol 3-phosphate O-acyltransferase (n-C16:1), EC 2.3.1.51
   1-hexadec-9-enoyl-sn-glycerol 3-phosphate + Cis-hexadec-9-enoyl-[acyl-carrier protein] (n-C16:1) => Acyl carrier protein + 1,2-dihexadec-9-enoyl-sn-glycerol 3-phosphate  (cytosol)
   Genes: k141_191_10

62. Lysophospholipase L2 (2-acylglycerophosphoethanolamine, n-C12:0)
   2-Acyl-sn-glycero-3-phosphoethanolamine (n-C12:0) + H2O => Dodecanoate (n-C12:0) + Sn-Glycero-3-phosphoethanolamine + H+  (cytosol)

63. Glycerophosphodiester phosphodiesterase (Glycerophosphoethanolamine), EC 3.1.4.2, 3.1.4.46
   Sn-Glycero-3-phosphoethanolamine + H2O => Ethanolamine + Glycerol 3-phosphate + H+  (cytosol)
   Genes: k141_191_45 or k141_62_18 or k141_90_6

64. Lysophospholipase L2 (2-acylglycerophosphoethanolamine, n-C14:1)
   2-Acyl-sn-glycero-3-phosphoethanolamine (n-C14:1) + H2O => Sn-Glycero-3-phosphoethanolamine + H+ + Tetradecenoate (n-C14:1)  (cytosol)

65. Lysophospholipase L2 (2-acylglycerophosphoethanolamine, n-C16:1)
   2-Acyl-sn-glycero-3-phosphoethanolamine (n-C16:1) + H2O => Sn-Glycero-3-phosphoethanolamine + H+ + Hexadecenoate (n-C16:1)  (cytosol)

66. Lysophospholipase L2 (2-acylglycerophosphoglycerol, n-C12:0)
   2-Acyl-sn-glycero-3-phosphoglycerol (n-C12:0) + H2O => Dodecanoate (n-C12:0) + Glycerophosphoglycerol + H+  (cytosol)

67. Glycerophosphodiester phosphodiesterase (Glycerophosphoglycerol), EC 3.1.4.46
   Glycerophosphoglycerol + H2O => Glycerol 3-phosphate + Glycerol + H+  (cytosol)
   Genes: k141_62_18 or k141_90_6

68. Phosphatidylglycerol phosphate phosphatase (periplasm, n-C14:0), EC 3.1.3.27
   H2O + Phosphatidylglycerophosphate (didodecanoyl, n-C12:0) => Phosphatidylglycerol (didodecanoyl, n-C12:0) + Phosphate  (periplasm)
   Genes: k141_217_49 or k141_38_11

69. Cardiolipin synthase (periplasmic, n-C12:0)
   2 Phosphatidylglycerol (didodecanoyl, n-C12:0) <=> Cardiolipin (tetradodecanoyl, n-C12:0) + Glycerol  (periplasm)
   Genes: k141_116_135 or k141_55_12

70. Cardiolipin hydrolase (periplasm, n-C12:0)
   Cardiolipin (tetradodecanoyl, n-C12:0) + H2O => H+ + 1,2-didodecanoyl-sn-glycerol 3-phosphate + Phosphatidylglycerol (didodecanoyl, n-C12:0)  (periplasm)

71. Phosphatidate phosphatase (periplasmic, n-C12:0)
   H2O + 1,2-didodecanoyl-sn-glycerol 3-phosphate => 1,2-Diacyl-sn-glycerol (didodecanoyl, n-C12:0) + Phosphate  (periplasm)

72. Phospholipase A1 (phosphatidylglycerol, n-C12:0) (periplasm)
   H2O + Phosphatidylglycerol (didodecanoyl, n-C12:0) => 2-Acyl-sn-glycero-3-phosphoglycerol (n-C12:0) + Dodecanoate (n-C12:0) + H+  (periplasm)

73. Cardiolipin synthase (periplasmic, n-C14:0)
   2 Phosphatidylglycerol (ditetradecanoyl, n-C14:0) <=> Cardiolipin (tetratetradecanoyl, n-C14:0) + Glycerol  (periplasm)
   Genes: k141_116_135 or k141_55_12

74. Cardiolipin hydrolase (periplasm, n-C14:0)
   Cardiolipin (tetratetradecanoyl, n-C14:0) + H2O => H+ + 1,2-ditetradecanoyl-sn-glycerol 3-phosphate + Phosphatidylglycerol (ditetradecanoyl, n-C14:0)  (periplasm)

75. Phosphatidate phosphatase (periplasmic, n-C14:0)
   H2O + 1,2-ditetradecanoyl-sn-glycerol 3-phosphate => 1,2-Diacyl-sn-glycerol (ditetradecanoyl, n-C14:0) + Phosphate  (periplasm)

76. Cardiolipin synthase (periplasmic, n-C14:1)
   2 Phosphatidylglycerol (ditetradec-7-enoyl, n-C14:1) <=> Cardiolipin (tetratetradec-7-enoyl, n-C14:1) + Glycerol  (periplasm)
   Genes: k141_116_135 or k141_55_12

77. Cardiolipin hydrolase (periplasm, n-C14:1)
   Cardiolipin (tetratetradec-7-enoyl, n-C14:1) + H2O => H+ + 1,2-ditetradec-7-enoyl-sn-glycerol 3-phosphate + Phosphatidylglycerol (ditetradec-7-enoyl, n-C14:1)  (periplasm)

78. Phosphatidate phosphatase (periplasmic, n-C14:1)
   H2O + 1,2-ditetradec-7-enoyl-sn-glycerol 3-phosphate => 1,2-Diacyl-sn-glycerol (ditetradec-7-enoyl, n-C14:1) + Phosphate  (periplasm)

79. Phospholipase A1 (phosphatidylglycerol, n-C14:1) (periplasm)
   H2O + Phosphatidylglycerol (ditetradec-7-enoyl, n-C14:1) => 2-Acyl-sn-glycero-3-phosphoglycerol (n-C14:1) + H+ + Tetradecenoate (n-C14:1)  (periplasm)

80. Cardiolipin synthase (periplasmic, n-C16:0)
   2 Phosphatidylglycerol (dihexadecanoyl, n-C16:0) <=> Cardiolipin (tetrahexadecanoyl, n-C16:0) + Glycerol  (periplasm)
   Genes: k141_116_135 or k141_55_12

81. Cardiolipin hydrolase (periplasm, n-C16:0)
   Cardiolipin (tetrahexadecanoyl, n-C16:0) + H2O => H+ + 1,2-dihexadecanoyl-sn-glycerol 3-phosphate + Phosphatidylglycerol (dihexadecanoyl, n-C16:0)  (periplasm)

82. Phosphatidate phosphatase (periplasmic, n-C16:0), EC 3.1.3.4
   H2O + 1,2-dihexadecanoyl-sn-glycerol 3-phosphate => 1,2-Diacyl-sn-glycerol (dihexadecanoyl, n-C16:0) + Phosphate  (periplasm)

83. Phospholipase A1 (phosphatidylglycerol, n-C16:0) (periplasm)
   H2O + Phosphatidylglycerol (dihexadecanoyl, n-C16:0) => 2-Acyl-sn-glycero-3-phosphoglycerol (n-C16:0) + H+ + Hexadecanoate (n-C16:0)  (periplasm)

84. Cardiolipin synthase (periplasmic, n-C16:1)
   2 Phosphatidylglycerol (dihexadec-9-enoyl, n-C16:1) <=> Cardiolipin (tetrahexadec-9-enoyl, n-C16:1) + Glycerol  (periplasm)
   Genes: k141_116_135 or k141_55_12

85. Cardiolipin hydrolase (periplasm, n-C16:1)
   Cardiolipin (tetrahexadec-9-enoyl, n-C16:1) + H2O => H+ + 1,2-dihexadec-9-enoyl-sn-glycerol 3-phosphate + Phosphatidylglycerol (dihexadec-9-enoyl, n-C16:1)  (periplasm)

86. Phosphatidate phosphatase (periplasmic, n-C16:1)
   H2O + 1,2-dihexadec-9-enoyl-sn-glycerol 3-phosphate => 1,2-Diacyl-sn-glycerol (dihexadec-9-enoyl, n-C16:1) + Phosphate  (periplasm)

87. Phospholipase A1 (phosphatidylglycerol, n-C16:1) (periplasm)
   H2O + Phosphatidylglycerol (dihexadec-9-enoyl, n-C16:1) => 2-Acyl-sn-glycero-3-phosphoglycerol (n-C16:1) + H+ + Hexadecenoate (n-C16:1)  (periplasm)

88. Cardiolipin synthase (periplasmic, n-C18:0)
   2 Phosphatidylglycerol (dioctadecanoyl, n-C18:0) <=> Cardiolipin (tetraoctadecanoyl, n-C18:0) + Glycerol  (periplasm)
   Genes: k141_116_135 or k141_55_12

89. Cardiolipin hydrolase (periplasm, n-C18:0)
   Cardiolipin (tetraoctadecanoyl, n-C18:0) + H2O => H+ + 1,2-dioctadecanoyl-sn-glycerol 3-phosphate + Phosphatidylglycerol (dioctadecanoyl, n-C18:0)  (periplasm)

90. Phosphatidate phosphatase (periplasmic, n-C18:0)
   H2O + 1,2-dioctadecanoyl-sn-glycerol 3-phosphate => 1,2-Diacyl-sn-glycerol (dioctadecanoyl, n-C18:0) + Phosphate  (periplasm)

91. Cardiolipin synthase (periplasmic, n-C18:1)
   2 Phosphatidylglycerol (dioctadec-11-enoyl, n-C18:1) <=> Cardiolipin (tetraoctadec-11-enoyl, n-C18:1) + Glycerol  (periplasm)
   Genes: k141_116_135 or k141_55_12

92. Cardiolipin hydrolase (periplasm, n-C18:1)
   Cardiolipin (tetraoctadec-11-enoyl, n-C18:1) + H2O => H+ + 1,2-dioctadec-11-enoyl-sn-glycerol 3-phosphate + Phosphatidylglycerol (dioctadec-11-enoyl, n-C18:1)  (periplasm)

93. Phosphatidate phosphatase (periplasmic, n-C18:1)
   H2O + 1,2-dioctadec-11-enoyl-sn-glycerol 3-phosphate => 1,2-Diacyl-sn-glycerol (dioctadec-11-enoyl, n-C18:1) + Phosphate  (periplasm)

94. Phospholipase A1  phosphatidylglycerol  n C181   periplasm
   H2O + Phosphatidylglycerol (dioctadec-11-enoyl, n-C18:1) => 2-Acyl-sn-glycero-3-phosphoglycerol (n-C18:1) + H+ + Vaccenic acid  (periplasm)

95. Phosphatidylglycerol phosphate phosphatase (periplasm, n-C14:0)
   H2O + Phosphatidylglycerophosphate (ditetradecanoyl, n-C14:0) => Phosphatidylglycerol (ditetradecanoyl, n-C14:0) + Phosphate  (periplasm)
   Genes: k141_217_49 or k141_38_11

96. Phosphatidylglycerol phosphate phosphatase (periplasm, n-C14:1)
   H2O + Phosphatidylglycerophosphate (ditetradec-7-enoyl, n-C14:1) => Phosphatidylglycerol (ditetradec-7-enoyl, n-C14:1) + Phosphate  (periplasm)
   Genes: k141_217_49 or k141_38_11

97. Phosphatidylglycerol phosphate phosphatase (periplasm, n-C16:0), EC 3.1.3.27
   H2O + Phosphatidylglycerophosphate (dihexadecanoyl, n-C16:0) => Phosphatidylglycerol (dihexadecanoyl, n-C16:0) + Phosphate  (periplasm)
   Genes: k141_217_49 or k141_38_11

98. Phosphatidylglycerol phosphate phosphatase (periplasm, n-C16:1), EC 3.1.3.27
   H2O + Phosphatidylglycerophosphate (dihexadec-9-enoyl, n-C16:1) => Phosphatidylglycerol (dihexadec-9-enoyl, n-C16:1) + Phosphate  (periplasm)
   Genes: k141_217_49 or k141_38_11

99. Phosphatidylglycerol phosphate phosphatase (periplasm, n-C18:0), EC 3.1.3.27
   H2O + Phosphatidylglycerophosphate (dioctadecanoyl, n-C18:0) => Phosphatidylglycerol (dioctadecanoyl, n-C18:0) + Phosphate  (periplasm)
   Genes: k141_217_49 or k141_38_11

100. Phosphatidylglycerol phosphate phosphatase (periplasm, n-C18:1), EC 3.1.3.27
   H2O + Phosphatidylglycerophosphate (dioctadec-11-enoyl, n-C18:1) => Phosphatidylglycerol (dioctadec-11-enoyl, n-C18:1) + Phosphate  (periplasm)
   Genes: k141_217_49 or k141_38_11

101. Phospholipase A1 (phosphatidylethanolamine, n-C12:0) (periplasm)
   H2O + Phosphatidylethanolamine (didodecanoyl, n-C12:0) => 2-Acyl-sn-glycero-3-phosphoethanolamine (n-C12:0) + Dodecanoate (n-C12:0) + H+  (periplasm)

102. Phospholipase A1 (phosphatidylethanolamine, n-C14:0) (periplasm)
   H2O + Phosphatidylethanolamine (ditetradecanoyl, n-C14:0) => 2-Acyl-sn-glycero-3-phosphoethanolamine (n-C14:0) + H+ + Tetradecanoate (n-C14:0)  (periplasm)

103. Phospholipase A1 (phosphatidylethanolamine, n-C14:1) (periplasm)
   H2O + Phosphatidylethanolamine (ditetradec-7-enoyl, n-C14:1) => 2-Acyl-sn-glycero-3-phosphoethanolamine (n-C14:1) + H+ + Tetradecenoate (n-C14:1)  (periplasm)

104. Phospholipase A1 (phosphatidylethanolamine, n-C16:1) (periplasm)
   H2O + Phosphatidylethanolamine (dihexadec-9enoyl, n-C16:1) => 2-Acyl-sn-glycero-3-phosphoethanolamine (n-C16:1) + H+ + Hexadecenoate (n-C16:1)  (periplasm)

105. Phospholipase A1 (phosphatidylethanolamine, n-C18:0) (periplasm), EC 3.1.1.32
   H2O + Phosphatidylethanolamine (dioctadecanoyl, n-C18:0) => 2-Acyl-sn-glycero-3-phosphoethanolamine (n-C18:0) + H+ + Octadecanoate (n-C18:0)  (periplasm)

106. Phospholipase A1 (phosphatidylethanolamine, n-C18:1) (periplasm)
   H2O + Phosphatidylethanolamine (dioctadec-11-enoyl, n-C18:1) => 2-Acyl-sn-glycero-3-phosphoethanolamine (n-C18:1) + H+ + Octadecenoate (n-C18:1)  (periplasm)